One subsystem of SRR9206426.asm1 (Gibbons-Lab/2021_microbiome_course_data), a genome-scale metabolic model of an organism or community that the file does not name: 6 reactions and 9 genes.
The model file names no subsystems; reactions are grouped by the subsystem or pathway that their identifiers have in BiGG, VMH, KEGG or MetaCyc, so a group may be only a fragment of its pathway.

reaction | equation | compartment | EC | gene rule | PMID
Methylglyoxal synthase | Dihydroxyacetone phosphate -> Methylglyoxal + Phosphate | cytosol | 4.2.3.3 | k141_49_46 (can also be spontaneous) | -
Aldose reductase (methylglyoxal) | H+ + Methylglyoxal + NADPH -> Acetol cytosol + NADP+ | cytosol | 1.1.1.- | k141_11_185 or k141_26_54 or k141_37_219 or k141_43_12 or k141_49_419 | -
D-Lactaldehyde:NAD+ 1-oxidoreductase | H+ + Methylglyoxal + NADH -> D-Lactaldehyde + NAD+ | cytosol | 1.1.1.78, 1.1.1.79 | k141_49_419 | -
Lacaldehyde reductase (R-propane-1,2-diol forming) | H+ + D-Lactaldehyde + NADH <-> (R)-Propane-1,2-diol + NAD+ | cytosol | 1.1.1.77 | k141_47_34 or k141_49_419 | -
Lactoylglutathione lyase | Reduced glutathione + Methylglyoxal -> (R)-S-Lactoylglutathione | cytosol | 4.4.1.5 | k141_4_81 | -
Hydroxyacylglutathione hydrolase | H2O + (R)-S-Lactoylglutathione -> Reduced glutathione + H+ + D-Lactate | cytosol | 3.1.2.6 | k141_49_103 | -

Genes: k141_11_185, k141_26_54, k141_37_219, k141_43_12, k141_49_419, k141_49_103, k141_47_34, k141_4_81, k141_49_46

Subsystem: Methylglyoxal Metabolism